ecModel_batch (SysBioChalmers/EnzymeConstrained_humanModels): Butanoate metabolism
Organism: Homo sapiens
28 reactions and 16 genes.

- acetoacetate [cytosol] + ATP [cytosol] + CoA [cytosol] + 6.3371e-05 prot_Q86V21 [extracellular] → acetoacetyl-CoA [cytosol] + AMP [cytosol] + PPi [cytosol]. (No1), encoded by AACS.
- acetoacetyl-CoA [cytosol] + CoA [cytosol] + 9.4162e-06 prot_Q9BWD1 [extracellular] → 2 acetyl-CoA [cytosol]. (No1), encoded by ACAT2.
- 2 acetyl-CoA [cytosol] + 3.0864e-07 prot_Q9BWD1 [extracellular] → acetoacetyl-CoA [cytosol] + CoA [cytosol]. (reversible) (No1), encoded by ACAT2.
- butyryl-CoA + FAD → pmet_HMR_3163 in the mitochondria. (arm), encoded by ACAD10 or ACADM or ACADS or ACAD8 or ACAD9 or ACADSB or ACAD11.
- 2.8637e-08 prot_Q6JQN1 [extracellular] + pmet_HMR_3163 [mitochondria] → crotonyl-CoA [mitochondria] + FADH2 [mitochondria]. (No1), encoded by ACAD10.
- crotonyl-CoA + H2O → (R)-3-hydroxybutanoyl-CoA in the mitochondria. (reversible) (EC 4.2.1.55), encoded by ECHDC2.
- (R)-3-hydroxybutanoyl-CoA → crotonyl-CoA + H2O in the mitochondria. HMR_7709 (EC 4.2.1.55), encoded by ECHDC2.
- 1.4468e-05 prot_P11310 [extracellular] + pmet_HMR_3163 [mitochondria] → crotonyl-CoA [mitochondria] + FADH2 [mitochondria]. (No2), encoded by ACADM.
- 1.3355e-05 prot_P16219 [extracellular] + pmet_HMR_3163 [mitochondria] → crotonyl-CoA [mitochondria] + FADH2 [mitochondria]. (No3), encoded by ACADS.
- 2.8637e-08 prot_Q9UKU7 [extracellular] + pmet_HMR_3163 [mitochondria] → crotonyl-CoA [mitochondria] + FADH2 [mitochondria]. (No4), encoded by ACAD8.
- 2.8637e-08 prot_Q9H845 [extracellular] + pmet_HMR_3163 [mitochondria] → crotonyl-CoA [mitochondria] + FADH2 [mitochondria]. (No5), encoded by ACAD9.
- 1.3355e-05 prot_P45954 [extracellular] + pmet_HMR_3163 [mitochondria] → crotonyl-CoA [mitochondria] + FADH2 [mitochondria]. (No6), encoded by ACADSB.
- 2.8637e-08 prot_Q709F0 [extracellular] + pmet_HMR_3163 [mitochondria] → crotonyl-CoA [mitochondria] + FADH2 [mitochondria]. (No7), encoded by ACAD11.
- acetoacetyl-CoA [peroxisome] + acetyl-CoA [peroxisome] + H2O [peroxisome] + 0.0066613 prot_Q01581 [extracellular] → CoA [peroxisome] + H+ [peroxisome] + HMG-CoA [peroxisome]. (No1), encoded by HMGCS1.
- (R)-3-hydroxybutanoate + NAD+ → pmet_HMR_4461 in the mitochondria. (arm), encoded by BDH1 or BDH2.
- pmet_HMR_4461 [mitochondria] + 2.01e-07 prot_Q02338 [extracellular] → acetoacetate [mitochondria] + H+ [mitochondria] + NADH [mitochondria]. (No1), encoded by BDH1.
- acetoacetate + H+ + NADH → pmet_HMR_4461_REV in the mitochondria. (reversible) (arm), encoded by BDH1 or BDH2.
- 3.7538e-07 prot_Q02338 [extracellular] + pmet_HMR_4461_REV [mitochondria] → (R)-3-hydroxybutanoate [mitochondria] + NAD+ [mitochondria]. (reversible) (No1), encoded by BDH1.
- 3.7538e-07 prot_Q9BUT1 [extracellular] + pmet_HMR_4461_REV [mitochondria] → (R)-3-hydroxybutanoate [mitochondria] + NAD+ [mitochondria]. (reversible) (No2), encoded by BDH2.
- 2.01e-07 prot_Q9BUT1 [extracellular] + pmet_HMR_4461 [mitochondria] → acetoacetate [mitochondria] + H+ [mitochondria] + NADH [mitochondria]. (No2), encoded by BDH2.
- 2-hydroxybutyrate + NAD+ → pmet_HMR_5351 in the cytosol. (arm), encoded by LDHB or UEVLD or LDHC.
- 4.6296e-06 prot_P07195 [extracellular] + pmet_HMR_5351 [cytosol] → 2-oxobutyrate [cytosol] + H+ [cytosol] + NADH [cytosol]. (No1), encoded by LDHB.
- 2-oxobutyrate + H+ + NADH → pmet_HMR_5351_REV in the cytosol. (reversible) (arm), encoded by LDHB or UEVLD or LDHC.
- 1.0415e-06 prot_P07195 [extracellular] + pmet_HMR_5351_REV [cytosol] → 2-hydroxybutyrate [cytosol] + NAD+ [cytosol]. (reversible) (No1), encoded by LDHB.
- 1.0415e-06 prot_Q8IX04 [extracellular] + pmet_HMR_5351_REV [cytosol] → 2-hydroxybutyrate [cytosol] + NAD+ [cytosol]. (reversible) (No2), encoded by UEVLD.
- 1.0415e-06 prot_P07864 [extracellular] + pmet_HMR_5351_REV [cytosol] → 2-hydroxybutyrate [cytosol] + NAD+ [cytosol]. (reversible) (No3), encoded by LDHC.
- 4.6296e-06 prot_Q8IX04 [extracellular] + pmet_HMR_5351 [cytosol] → 2-oxobutyrate [cytosol] + H+ [cytosol] + NADH [cytosol]. (No2), encoded by UEVLD.
- 4.6296e-06 prot_P07864 [extracellular] + pmet_HMR_5351 [cytosol] → 2-oxobutyrate [cytosol] + H+ [cytosol] + NADH [cytosol]. (No3), encoded by LDHC.

Genes: ECHDC2, ACAT2, AACS, ACAD10, ACADM, ACADS, ACAD8, ACAD9, ACADSB, ACAD11, BDH1, BDH2, HMGCS1, LDHB, UEVLD, LDHC